One subsystem of lane122s000601_bin.10.s (franciscozorrilla/soil_auxo), a genome-scale metabolic model of an organism or community that the file does not name: 3 reactions.
The model file names no subsystems; reactions are grouped by the subsystem or pathway that their identifiers have in BiGG, VMH, KEGG or MetaCyc, so a group may be only a fragment of its pathway.

1. D Amino acid dehydrogenase  D met
   FAD + H2O + D-Methionine → 2-keto-4-methylthiobutyrate + FADH2 + Ammonium  (cytosol)

2. D Amino acid dehydrogenase  ser D
   FAD + H2O + D-Serine → FADH2 + Hydroxypyruvate + Ammonium  (cytosol)

3. Cysteine racemase
   L-Cysteine ⇌ D-Cysteine  (cytosol)

Subsystem: Alternate Carbon and Nitrogen source, D Amino acids Metabolism